AGORA2 Salmonella enterica subsp enterica serovar Enteritidis str CVM 76 3618, a genome-scale metabolic model of Salmonella enterica subsp enterica serovar Enteritidis str CVM 76 3618: subsystems with one or two reactions

1. 3-Hydroxypropionyl-CoA hydro-lyase
   3-hydroxypropanoyl-CoA(4-) <=> H2O + acryloyl-CoA(4-)  (cytosol)
   Genes: SEEE3618_RS37300 or SEEE3618_RS30055
Subsystem: Carbon fixation pathways in prokaryotes

1. 2 aminoethylphosphonate pyruvate transaminase, EC 2.6.1.37
   (2-Aminoethyl)phosphonate + Pyruvate => L-alanine + Phosphonoacetaldehyde  (cytosol)
   Genes: SEEE3618_RS44670
Subsystem: Phosphonate and phosphinate metabolism

1. Acylamide aminohydrolase, EC 3.5.1.4
   Benzamide + H2O => benzoate + Ammonium  (cytosol)
   Genes: SEEE3618_RS45605 or SEEE3618_RS44065
Subsystem: Aminobenzoate degradation

1. Benzamide diffusion extracellular to periplasm
   Benzamide [extracellular space] <=> Benzamide [periplasm]
Subsystem: Transport, extracellular

1. isochorismatase, EC 3.3.2.1
   H2O + Isochorismate => 2,3-Dihydro-2,3-dihydroxybenzoate + Pyruvate  (cytosol)
   Genes: SEEE3618_RS45435
2. 2,3-dihydro-2,3-dihydroxybenzoate dehydrogenase, EC 1.3.1.28
   2,3-Dihydro-2,3-dihydroxybenzoate + NAD+ <=> 2,3-Dihydroxybenzoate + H+ + NADH  (cytosol)
   Genes: SEEE3618_RS45440
Subsystem: Biosynthesis of siderophore group nonribosomal peptides

1. Glucose-1-Phosphate Thymidylyltransferase, EC 2.7.7.24
   dTTP + D-Glucose 1-phosphate + H+ => dTDP-glucose(2-) + Diphosphate  (cytosol)
   Genes: SEEE3618_RS37020 or SEEE3618_RS41980
2. DTDPglucose 4, 6-Dehydratase, EC 4.2.1.46
   dTDP-glucose(2-) => dTDP-4-dehydro-6-deoxy-alpha-D-glucose(2-) + H2O  (cytosol)
   Genes: SEEE3618_RS41970 or SEEE3618_RS42015 or SEEE3618_RS37015
Subsystem: Nucleotide sugar metabolism

1. glutamyl-tRNA reductase, EC 1.2.1.70
   L-Glutamyl-tRNA(Glu) + H+ + NADPH => L-Glutamate 1-semialdehyde + NADP+ + tRNA (Glu)  (cytosol)
   Genes: SEEE3618_RS33325
2. Glutamyl-tRNA synthetase, EC 6.1.1.17
   ATP + L-glutamate + tRNA (Glu) => AMP + L-Glutamyl-tRNA(Glu) + Diphosphate  (cytosol)
   Genes: SEEE3618_RS30210
Subsystem: tRNA Charging

1. Carboxylic Acid Dissociation, EC 4.2.1.1
   CO2 + H2O <=> H+ + Bicarbonate  (cytosol)
   Genes: SEEE3618_RS42610 or SEEE3618_RS24850
Subsystem: Miscellaneous

1. Isopentenyl-Diphosphate D-Isomerase, EC 5.3.3.2
   Isopentenyl diphosphate <=> Dimethylallyl diphosphate  (cytosol)
   Genes: SEEE3618_RS35550
Subsystem: Squalene and cholesterol synthesis

1. phosphonoacetaldehyde hydrolase, EC 3.11.1.1
   H2O + Phosphonoacetaldehyde => Acetaldehyde + phosphate  (cytosol)
   Genes: SEEE3618_RS44675
Subsystem: Aminophosphonate metabolism

1. Inorganic Diphosphatase, EC 3.6.1.1
   H2O + Diphosphate => H+ + 2 phosphate  (cytosol)
   Genes: SEEE3618_RS37830
Subsystem: Oxidative phosphorylation

1. RE1944, EC 2.3.1.65
   ATP + Lipoate <=> lipoyl-AMP(1-) + Diphosphate  (cytosol)
   Genes: SEEE3618_RS32450 or SEEE3618_RS32455
Subsystem: Lipoate metabolism

1. Selenophosphate Synthase, EC 2.7.9.3
   ATP + H2O + Selenide => AMP + phosphate + Selenophosphate  (cytosol)
   Genes: SEEE3618_RS40265
Subsystem: Selenoamino acid metabolism

1. Acetyl-CoA:acetoacetyl-CoA transferase, alpha subunit (EC 2.8.3.8), EC 2.8.3.-
   Naphthyl-2-methyl-succinic acid + Succinyl-CoA <=> Naphthyl-2-methyl-succinyl-CoA + Succinate  (cytosol)
   Genes: SEEE3618_RS40550 and SEEE3618_RS40550
Subsystem: Naphthalene degradation